One subsystem of 1196178.3 (emmamglass/PATHGENN), a genome-scale metabolic model of Listeria monocytogenes serotype 1/2a str. 98-2035: 7 reactions and 11 genes.
The model file names no subsystems; reactions are grouped by the subsystem or pathway that their identifiers have in BiGG, VMH, KEGG or MetaCyc, so a group may be only a fragment of its pathway.
Gene identifiers with a prefix, such as mme:Marme_0104, appear to be sequence matches in KEGG and can belong to other species.

1. 4-Carboxymuconolactone carboxy-lyase, EC 4.1.1.44
   4-Carboxymuconolactone + H+ -> 3-oxoadipate-enol-lactone + CO2  (cytosol)
   Genes: mme:Marme_0104 or rsc:RCFBP_11121 or dti:Desti_1528 or bst:GYO_2934

2. 4-Carboxymethylbut-3-en-4-olide enol-lactonohydrolase, EC 3.1.1.24
   3-oxoadipate-enol-lactone + H2O <-> 3-Oxoadipate + H+  (cytosol)
   Genes: mfi:DSM1535_1881 or nsp:BMF81_04601 or csg:Cylst_2467

3. rxn03864, EC 1.1.1.-
   2-Hydroxycyclohexane-1-carboxyl-CoA + NAD -> 2-Oxocyclohexane-1-carbonyl-CoA + NADH + H+  (cytosol)
   Genes: mll:B1R94_28025

4. 2,3-Dihydroxybenzoate carboxy-lyase, EC 4.1.1.46
   2,3-Dihydroxybenzoate + H+ -> Catechol + CO2  (cytosol)
   Genes: psin:CAK95_14285

5. Catechol:oxygen 2,3-oxidoreductase(decyclizing), EC 1.13.11.2
   O2 + Catechol -> 2-Hydroxymuconic semialdehyde + H+  (cytosol)
   Genes: lmn:LM5578_0721

6. 2,3-dihydroxybenzenesulfonate 2,3-dioxygenase, EC 1.13.11.2
   3-Sulfocatechol + H2O + O2 -> 2 H+ + Sulfite + 2-Hydroxymuconate  (cytosol)
   Genes: lmn:LM5578_0721

7. 4-oxalocrotonate tautomerase, EC 5.3.2.-, 5.3.2.6
   2-Hydroxymuconate <-> 4-Oxalocrotonate  (cytosol)
   Genes: lmo:lmo2564

Subsystem: Benzoate degradation